One subsystem of Faecimonas_intestinavium_corn_gapFilled_adapted (ParkinsonLab/Chicken_microbiome), a genome-scale metabolic model of an organism or community that the file does not name: 9 reactions and 2 genes.

1. alpha-D-Glucose 1-phosphate 1,6-phosphomutase, EC 5.4.2.2, 2.7.5.1
   Glucose-1-phosphate <-> D-glucose-6-phosphate  (cytosol)
   Genes: k141_185_2455_3771

2. D-glucose-6-phosphate aldose-ketose-isomerase, EC 5.3.1.9
   D-glucose-6-phosphate <-> D-fructose-6-phosphate  (cytosol)
   Genes: k141_267_5517_4453

3. beta-D-Glucose 6-phosphate ketol-isomerase, EC 5.3.1.9
   beta-D-Glucose 6-phosphate <-> D-fructose-6-phosphate  (cytosol)
   Genes: k141_267_5517_4453

4. alpha-D-Glucose 6-phosphate ketol-isomerase, EC 5.3.1.9
   D-glucose-6-phosphate <-> beta-D-Glucose 6-phosphate  (cytosol)
   Genes: k141_267_5517_4453

5. alpha-D-glucose 1,6-phosphomutase, EC 5.4.2.2, 2.7.5.1
   Glucose-1-phosphate <-> beta-D-Glucose 6-phosphate  (cytosol)
   Genes: k141_185_2455_3771

6. D-Ribose 1,5-phosphomutase, EC 5.4.2.2, 2.7.5.1
   Ribose 1-phosphate <-> ribose-5-phosphate  (cytosol)
   Genes: k141_185_2455_3771

7. alpha-D-Hexose 1-phosphate 1,6-phosphomutase, EC 5.4.2.2, 2.7.5.1
   alpha-D-Hexose 1-phosphate <-> alpha-D-Hexose 6-phosphate  (cytosol)
   Genes: k141_185_2455_3771

8. D-Ribose 1,5-phosphomutase, EC 5.4.2.2, 2.7.5.1
   Ribose 1-phosphate <-> alpha-D-Ribose 5-phosphate  (cytosol)
   Genes: k141_185_2455_3771

9. alpha-D-Glucose 6-phosphate ketol-isomerase, EC 5.3.1.9
   6-O-phosphonato-alpha-D-glucopyranose <-> 6-O-phosphonato-beta-D-fructofuranose  (cytosol)
   Genes: k141_267_5517_4453

Subsystem: sucrose degradation II (sucrose synthase)